AGORA2 Pseudomonas putida B001: Purine catabolism
Organism: Pseudomonas putida B001
7 reactions and 12 genes.
Reactions are grouped by the subsystem they have in other AGORA2 strains.

1. 5aizc decarboxylase (5AIZCDC), EC 4.1.1.21
   5-amino-1-(5-phospho-D-ribosyl)imidazole-4-carboxylate + H+ -> 5-amino-1-(5-phospho-D-ribosyl)imidazole + CO2  (cytoplasm)
   Genes: (PPB1_RS16875 and PPB1_RS16870) or PPB1_RS16875 or PPB1_RS16870

2. Adenosine Deaminase (ADA), EC 3.5.4.4
   Adenosine + H2O + H+ -> Inosine + Ammonium  (cytoplasm)
   Genes: PPB1_RS26830

3. adenosine hydrolase (ADNUC), EC 3.2.2.8
   Adenosine + H2O -> Adenine + D-ribose  (cytoplasm)
   Genes: PPB1_RS04845

4. Guanine Deaminase (GUAD), EC 3.5.4.3
   Guanine + H2O + H+ -> Ammonium + Xanthine  (cytoplasm)
   Genes: PPB1_RS20360 or PPB1_RS25185

5. xanthine phosphoribosyltransferase (XPPT), EC 2.4.2.22, 2.4.2.8
   5-Phospho-alpha-D-ribose 1-diphosphate + Xanthine -> Diphosphate + Xanthosine 5-phosphate  (cytoplasm)
   Genes: PPB1_RS27050 or PPB1_RS09890

6. Xanthine:NAD+ Oxidoreductase (r0502), EC 1.17.1.4
   H2O + NAD+ + Xanthine -> H+ + NADH + Urate  (cytoplasm)
   Genes: PPB1_RS15380 or (PPB1_RS25195 and PPB1_RS25200 and PPB1_RS25200)

7. 5-Nucleotidase (IMP) (NTD11), EC 3.1.3.5, 3.1.3.99
   H2O + IMP -> Inosine + phosphate  (cytoplasm)
   Genes: PPB1_RS12180